83554.74 (emmamglass/PATHGENN): Selenocompound metabolism
Organism: Chlamydia psittaci
3 reactions and 6 genes.
The model file names no subsystems; reactions are grouped by the subsystem or pathway that their identifiers have in BiGG, VMH, KEGG or MetaCyc, so a group may be only a fragment of its pathway.
Gene identifiers with a prefix, such as msao:MYCSP_12190, appear to be sequence matches in KEGG and can belong to other species.

1. Hydrogen selenide:NADP+ oxidoreductase (rxn32752_c), EC 1.8.1.-, 1.8.1.9
   Selenite + 3 NADPH + 4 H+ <=> Selenide + 3 H2O + 3 NADP  (cytosol)
   Genes: msao:MYCSP_12190 or chp:CPSIT_0507

2. methaneselenol:NADP+ oxidoreductase (rxn16213_c), EC 1.8.1.9
   Methylselenic acid + 2 NADPH + 3 H+ <=> Methaneselenol + 2 H2O + 2 NADP  (cytosol)
   Genes: msao:MYCSP_12190 or chp:CPSIT_0507

3. ATP:selenate adenylyltransferase (rxn23129_c), EC 2.7.7.4
   Selenate + ATP <=> PPi + Adenylylselenate  (cytosol)
   Genes: rpe:RPE_1761 or msal:DSM43276_04024 or gox:GOX0926 or nio:NITINOP_1277

Genes: msao:MYCSP_12190, chp:CPSIT_0507, rpe:RPE_1761, msal:DSM43276_04024, gox:GOX0926, nio:NITINOP_1277